One subsystem of Lactobacillus salivarius strain KLA006 (Tjmoutinho/Lactobacillus), a genome-scale metabolic model of Ligilactobacillus salivarius: 4 reactions and 4 genes.
The model file names no subsystems; reactions are grouped by the subsystem or pathway that their identifiers have in BiGG, VMH, KEGG or MetaCyc, so a group may be only a fragment of its pathway.

reaction | equation | compartment | EC | gene rule | PMID
Palmitoyl-CoA:retinol O-acyltransferase | Palmitoyl-CoA + Retinol <=> CoA + Retinol palmitate | cytosol | 2.3.1.76 | 1624__SBML_DOTWSBML_DOT__peg_._499 | -
Acyl-CoA:retinol O-acyltransferase | Retinol + Acyl-CoA <=> CoA + H+ + Retinyl ester | cytosol | 2.3.1.76 | 1624__SBML_DOTWSBML_DOT__peg_._499 | -
Retinol:NAD+ oxidoreductase | NAD + Retinol <=> NADH + H+ + Retinal | cytosol | 1.1.1.1, 1.1.1.105 | 1624__SBML_DOTWSBML_DOT__peg_._1446 or 1624__SBML_DOTWSBML_DOT__peg_._1580 or 1624__SBML_DOTWSBML_DOT__peg_._2268 | -
Palmitoyl-CoA:retinol O-acyltransferase | Palmitoyl-CoA + 11-cis-Retinol <=> CoA + 11-cis-Retinyl palmitate | cytosol | 2.3.1.76 | 1624__SBML_DOTWSBML_DOT__peg_._499 | -

Genes: 1624__SBML_DOTWSBML_DOT__peg_._499, 1624__SBML_DOTWSBML_DOT__peg_._1446, 1624__SBML_DOTWSBML_DOT__peg_._1580, 1624__SBML_DOTWSBML_DOT__peg_._2268

Subsystem: Retinol metabolism